# Propanoate metabolism - Streptococcus pneumoniae SPNA45 (serotype 3)
KEGG pathway snu00640
Organism: Streptococcus pneumoniae SPNA45 (serotype 3) (Prokaryotes > Bacteria > Bacilli > Streptococcus)
Genes are placed on KEGG's reference pathway by orthology. The organism may not use every step.
Class: Metabolism > Carbohydrate metabolism

Reactions
* Propanoyl phosphate <=> Propanoyl-CoA. Propanoyl-CoA + Orthophosphate <=> Propanoyl phosphate + CoA (R00921, EC 2.3.1.8). Catalysed by phosphate acetyltransferase: pta (SPNA45_01393).
* 2-Oxobutanoate <=> Propanoyl-CoA. 2-Oxobutanoate + CoA <=> Propanoyl-CoA + Formate (R06987, EC 2.3.1.54). Catalysed by formate C-acetyltransferase: pfl (SPNA45_01599).
* Enzyme N6-(dihydrolipoyl)lysine => Enzyme N6-(lipoyl)lysine. Enzyme N6-(dihydrolipoyl)lysine + NAD+ <=> Enzyme N6-(lipoyl)lysine + NADH + H+ (R07618, EC 1.8.1.4). Catalysed by dihydrolipoyl dehydrogenase: acoL (SPNA45_01431).
* Propanoate <=> Propanoyl phosphate. ATP + Propanoate <=> ADP + Propanoyl phosphate (R01353, EC 2.7.2.1). Catalysed by acetate kinase: ackA (SPNA45_00178).
* Acetyl-CoA => Malonyl-CoA. ATP + Acetyl-CoA + HCO3- <=> ADP + Orthophosphate + Malonyl-CoA (R00742, EC 6.4.1.2). Catalysed by acetyl-CoA carboxylase, biotin carboxylase subunit: accC (SPNA45_01629); acetyl-CoA carboxylase carboxyl transferase subunit alpha: accA (SPNA45_01627); acetyl-CoA carboxylase carboxyl transferase subunit beta: accD (SPNA45_01628); acetyl-CoA carboxylase biotin carboxyl carrier protein: fabE (SPNA45_01631).
* 2-Hydroxybutanoic acid <=> 2-Oxobutanoate. 2-Hydroxybutanoic acid + NAD+ <=> 2-Oxobutanoate + NADH + H+ (R01000, EC 1.1.1.27). Catalysed by L-lactate dehydrogenase: ldh (SPNA45_00968).
* Hydroxyacetone => Propane-1,2-diol. Propane-1,2-diol + NAD+ <=> Hydroxyacetone + NADH + H+ (R10717, EC 1.1.1.6). Catalysed by glycerol dehydrogenase: gldA (SPNA45_01779).
* (S)-Lactaldehyde <=> Methylglyoxal. (S)-Lactaldehyde + NAD+ <=> Methylglyoxal + NADH + H+ (R10715, EC 1.1.1.6). Catalysed by glycerol dehydrogenase: gldA.
